One subsystem of blankName (saracardoso/Metabolic_Models), a genome-scale metabolic model of Homo sapiens: 4034 reactions and 586 genes (part 9 of 21).

1340. Hydrolysis of Glycylproline
   H2O + L-Prolinylglycine <=> glycine + proline  (cytosol)
   Genes: PEPD
   Evidence: PMID 15552267

1341. MAR07737
   ATP [cytosol] + 3 glycine [cytosol] + H2O [cytosol] => ADP [cytosol] + 3 glycine [extracellular] + H+ [cytosol] + Pi [cytosol]
   Genes: SLC32A1 Closed in the default model.

1342. MAR06371
   glycine [extracellular] + H+ [extracellular] => glycine [cytosol] + H+ [cytosol]
   Genes: SLC36A1 or SLC36A4 or SLC36A3 or SLC36A2
   Evidence: PMID 12748860 Closed in the default model.

1343. MAR05124
   glycine [cytosol] <=> glycine [mitochondria]
   Genes: SLC25A38
   Evidence: PMID 27476175

1344. MAR03848
   glycine [cytosol] <=> glycine [peroxisome]

1345. Transport of Glycine   via Proton Symport, Reversible, Lysosomal, EC 2.7.1.31
   glycine [lysosome] + H+ [lysosome] <=> glycine [cytosol] + H+ [cytosol]
   Genes: SLC36A1
   Evidence: PMID 11390972, 11959859

1346. Secretion of Glycine  via Secretory Vesicle (ATP Driven)
   ATP [cytosol] + glycine [cytosol] + H2O [cytosol] => ADP [cytosol] + glycine [extracellular] + H+ [cytosol] + Pi [cytosol]
   Genes: SLC32A1
   Evidence: PMID 12750892, 15383652 Closed in the default model.

1347. MAR08734
   D-serine [cytosol] + glycine [extracellular] => D-serine [extracellular] + glycine [cytosol]
   Genes: SLC7A10 and SLC3A2 Closed in the default model.

1348. MAR09191
   D-serine [extracellular] => D-serine [cytosol]
   Genes: SLC7A10 and SLC3A2 Closed in the default model.

1349. MAR08733
   D-serine [cytosol] + glutamine [extracellular] => D-serine [extracellular] + glutamine [cytosol]
   Genes: SLC7A10 and SLC3A2 Closed in the default model.

1350. Hydrolysis of Glycylycine for Uptake
   H2O + Glycyl-Glycine <=> 2 glycine  (cytosol)
   Genes: CNDP2 or CNDP1
   Evidence: PMID 6993048, 4652039, 4919261, 20178671, 12473676

1351. Hydrolysis of Glycylsarcosine for Uptake
   H2O + Glycylsarcosine <=> glycine + sarcosine  (cytosol)
   Genes: TPP1
   Evidence: PMID 6746633, 4778946, 7171621, 3293467

1352. Hydrolysis of Glycylleucine
   H2O + Glycylleucine <=> glycine + leucine  (cytosol)
   Genes: DPEP1 or CNDP2
   Evidence: PMID 4074331, 964683

1353. Hydrolysis of Prolylglycine
   H2O + Glycylproline <=> glycine + proline  (cytosol)
   Genes: PEPD
   Evidence: PMID 14580160, 2317925, 18340504

1354. Glutamate Intake by System Asct-1 Transporter
   glutamate [extracellular] + Na+ [extracellular] + proline [cytosol] => glutamate [cytosol] + Na+ [cytosol] + proline [extracellular]
   Genes: SLC1A4
   Evidence: PMID 14502423, 11824937

1355. MAR05122
   glutamate [cytosol] + H+ [cytosol] => glutamate [mitochondria] + H+ [mitochondria]
   Genes: SLC25A22 or SLC25A18
   Evidence: PMID 14598172, 8132483

1356. MAR08888
   glutamate [cytosol] => glutamate [endoplasmic reticulum] Closed in the default model.

1357. Orotate-Glutamate Antiport, EC 3.1.1.31
   glutamate [cytosol] + orotate [extracellular] => glutamate [extracellular] + orotate [cytosol]
   Genes: SLC22A7 Closed in the default model.

1358. Glutamate Transport by B0At3
   chloride [extracellular] + glutamate [extracellular] + Na+ [extracellular] => chloride [cytosol] + glutamate [cytosol] + Na+ [cytosol]
   Genes: CLTRN and SLC6A18 Closed in the default model.

1359. MAR04875
   orotate [cytosol] <=> orotate [extracellular]
   Evidence: PMID 7419607

1360. Orotate Transporter
   H+ [extracellular] + orotate [extracellular] => H+ [cytosol] + orotate [cytosol]
   Evidence: PMID 21749716 Closed in the default model.

1361. MAR09617
   chloride [extracellular] + Na+ [extracellular] + proline [extracellular] => chloride [cytosol] + Na+ [cytosol] + proline [cytosol]
   Genes: SLC6A7 Closed in the default model.

1362. Transport of L-Proline by the Apical Imino Amino Acid Transporters
   chloride [extracellular] + 2 Na+ [extracellular] + proline [extracellular] => chloride [cytosol] + 2 Na+ [cytosol] + proline [cytosol]
   Genes: CLTRN and SLC6A20
   Evidence: PMID 19657969, 15632147, 18195088, 18400692 Closed in the default model.

1363. MAR04982
   sarcosine [cytosol] <=> sarcosine [extracellular]
   Evidence: PMID 11004451, 4684694, 5096515, 7388024

1364. MAR08731
   sarcosine [cytosol] <=> sarcosine [mitochondria]

1365. MAR03850
   sarcosine [cytosol] => sarcosine [peroxisome] Closed in the default model.

1366. MAR09606
   glycine [extracellular] + H+ [cytosol] + Na+ [extracellular] => glycine [cytosol] + H+ [extracellular] + Na+ [cytosol]
   Genes: SLC38A5 Closed in the default model.

1367. MAR09616
   chloride [extracellular] + glycine [extracellular] + Na+ [extracellular] => chloride [cytosol] + glycine [cytosol] + Na+ [cytosol]
   Genes: SLC6A5 or SLC6A9 Closed in the default model.

1368. MAR05105
   H+ [cytosol] + ornithine [mitochondria] => H+ [mitochondria] + ornithine [cytosol]
   Genes: SLC25A15 or SLC25A2
   Evidence: PMID 14598172, 8132483

1369. Mitochondrial Carrier (Mc) Tcdb:2.A.29.19.1
   citrulline [cytosol] + ornithine [mitochondria] => citrulline [mitochondria] + ornithine [cytosol]
   Genes: SLC25A2
   Evidence: PMID 14770309, 14770310 Closed in the default model.

1370. Citrulline Mitochondrial Transport via Proton Antiport, EC 3.2.1.14
   citrulline [mitochondria] => citrulline [cytosol]
   Genes: SLC25A15 or SLC25A2
   Evidence: PMID 14598172 Closed in the default model.

1371. MAR05953
   homoserine [cytosol] + ornithine [extracellular] => homoserine [extracellular] + ornithine [cytosol]
   Genes: SLC7A9 and SLC7A6 and SLC3A1
   Evidence: PMID 14770309, 14770310

1372. MAR05115
   phenylalanine [cytosol] + H+ [inner mitochondria] => H+ [mitochondria] + phenylalanine [mitochondria]

1373. MAR05116
   phenylalanine [mitochondria] + H+ [inner mitochondria] => H+ [mitochondria] + phenylalanine [cytosol] Closed in the default model.

1374. Transport of L-Kynurenine
   phenylalanine [cytosol] + kynurenine [extracellular] => kynurenine [cytosol] + phenylalanine [extracellular]
   Genes: SLC7A8 Closed in the default model.

1375. MAR05107
   isoleucine [cytosol] + H+ [inner mitochondria] => H+ [mitochondria] + isoleucine [mitochondria] Closed in the default model.

1376. Transport of Isoleucine, Mitochondrial, EC 1.1.1.42
   isoleucine [cytosol] <=> isoleucine [mitochondria]
   Evidence: PMID 11004451

1377. MAR06325
   histidine [cytosol] + H+ [inner mitochondria] => H+ [mitochondria] + histidine [mitochondria]
   Genes: SLC25A2 Closed in the default model.

1378. MAR06326
   histidine [mitochondria] + H+ [inner mitochondria] => H+ [mitochondria] + histidine [cytosol]
   Genes: SLC25A2
   Evidence: PMID 14598172, 8132483 Closed in the default model.

1379. MAR09593
   chloride [extracellular] + histidine [extracellular] + 2 Na+ [extracellular] => chloride [cytosol] + histidine [cytosol] + 2 Na+ [cytosol]
   Genes: SLC6A9 or SLC6A14 Closed in the default model.

1380. MAR06380
   glutamine [extracellular] + H+ [cytosol] + Na+ [extracellular] => glutamine [cytosol] + H+ [extracellular] + Na+ [cytosol]
   Genes: SLC38A5 or SLC38A1 or SLC38A2 or SLC38A4 or SLC6A14
   Evidence: PMID 12845534 Closed in the default model.

1381. Transport of L-Glutamine by Atb0 Transporter
   chloride [extracellular] + glutamine [extracellular] + 2 Na+ [extracellular] => chloride [cytosol] + glutamine [cytosol] + 2 Na+ [cytosol]
   Genes: SLC6A14
   Evidence: PMID 18195088 Closed in the default model.

1382. Glutamine Transport by B0At3
   chloride [extracellular] + glutamine [extracellular] + Na+ [extracellular] => chloride [cytosol] + glutamine [cytosol] + Na+ [cytosol]
   Genes: CLTRN and SLC6A18 Closed in the default model.

1383. Diffusion of Putriscine into the Endothelial Cells
   putrescine [extracellular] => putrescine [cytosol]
   Evidence: PMID 9505881, 11564949 Closed in the default model.

1384. MAR04959
   putrescine [cytosol] <=> putrescine [mitochondria]
   Evidence: PMID 1526979

1385. Transport of Hydroxy-Proline
   alanine [extracellular] + Na+ [extracellular] + trans-4-hydroxy-L-proline [cytosol] => alanine [cytosol] + Na+ [cytosol] + trans-4-hydroxy-L-proline [extracellular]
   Genes: SLC1A4
   Evidence: PMID 14502423, 17475673

1386. Transport of L-Oh-Proline by the Apical Imino Amino Acid Transporters in Kidney And Intestine
   chloride [extracellular] + 2 Na+ [extracellular] + trans-4-hydroxy-L-proline [extracellular] => chloride [cytosol] + 2 Na+ [cytosol] + trans-4-hydroxy-L-proline [cytosol]
   Genes: CLTRN and SLC6A20
   Evidence: PMID 19657969, 15632147, 18195088, 18400692, 19184091

1387. Transport of Trans-4-Hydroxy-L-Proline
   trans-4-hydroxy-L-proline [extracellular] <=> trans-4-hydroxy-L-proline [mitochondria]

1388. Alanine Transport by B0At3
   alanine [extracellular] + chloride [extracellular] + Na+ [extracellular] => alanine [cytosol] + chloride [cytosol] + Na+ [cytosol]
   Genes: CLTRN and SLC6A18 Closed in the default model.

1389. MAR09601
   beta-alanine [extracellular] + chloride [extracellular] + 2 Na+ [extracellular] => beta-alanine [cytosol] + chloride [cytosol] + 2 Na+ [cytosol]
   Genes: SLC6A6 or SLC6A9 or SLC6A14 Closed in the default model.

1390. MAR07736
   ATP [cytosol] + 3 beta-alanine [cytosol] + H2O [cytosol] => ADP [cytosol] + 3 beta-alanine [extracellular] + H+ [cytosol] + Pi [cytosol]
   Genes: SLC32A1

1391. MAR04952
   beta-alanine [extracellular] => beta-alanine [cytosol]
   Evidence: PMID 10721894, 11787643, 12269802, 12504794, 16955229, 17401668, 18599538, 3132542, 487087, 551321, 6418146, 7731061, 8010975, 8382624, 8654117, 8899554, 911815, 917262 Closed in the default model.

1392. MAR04953
   beta-alanine [cytosol] => beta-alanine [mitochondria]
   Evidence: PMID 10721894, 11787643, 12269802, 12504794, 16955229, 17401668, 18599538, 3132542, 487087, 551321, 6418146, 7731061, 8010975, 8382624, 8654117, 8899554, 911815, 917262 Closed in the default model.

1393. B-Alanine Secretion via Secretory Vesicle (ATP Driven), EC 2.3.1.65
   ATP [cytosol] + beta-alanine [cytosol] + H2O [cytosol] => ADP [cytosol] + beta-alanine [extracellular] + H+ [cytosol] + Pi [cytosol]
   Genes: SLC32A1
   Evidence: PMID 12750892, 15383652 Closed in the default model.

1394. MAR09602
   beta-alanine [extracellular] + 2 chloride [extracellular] + 3 Na+ [extracellular] => beta-alanine [cytosol] + 2 chloride [cytosol] + 3 Na+ [cytosol]
   Genes: SLC6A12 Closed in the default model.

1395. Transport of Beta Alanine by Pat1 in Renal And Intestinal Cells
   beta-alanine [extracellular] + H+ [extracellular] => beta-alanine [cytosol] + H+ [cytosol]
   Genes: SLC36A1
   Evidence: PMID 17123464, 18400692, 11390972, 15345686, 18195088 Closed in the default model.

1396. MAR09603
   betaine [extracellular] + 2 chloride [extracellular] + 3 Na+ [extracellular] => betaine [cytosol] + 2 chloride [cytosol] + 3 Na+ [cytosol]
   Genes: SLC6A12 Closed in the default model.

1397. MAR09604
   4-aminobutyrate [extracellular] + 2 chloride [extracellular] + 3 Na+ [extracellular] => 4-aminobutyrate [cytosol] + 2 chloride [cytosol] + 3 Na+ [cytosol]
   Genes: SLC6A12 Closed in the default model.

1398. MAR07738
   3 4-aminobutyrate [cytosol] + ATP [cytosol] + H2O [cytosol] => 3 4-aminobutyrate [extracellular] + ADP [cytosol] + H+ [cytosol] + Pi [cytosol]
   Genes: SLC32A1

1399. MAR04691
   4-aminobutyrate [extracellular] + 2 Na+ [extracellular] => 4-aminobutyrate [cytosol] + 2 Na+ [cytosol]
   Genes: SLC6A13 or SLC6A12 or SLC6A11 or SLC6A1 Closed in the default model.

1400. MAR04692
   4-aminobutyrate [cytosol] <=> 4-aminobutyrate [mitochondria]

1401. GABA Secretion via Secretory Vesicle (ATP Driven)
   4-aminobutyrate [cytosol] + ATP [cytosol] + H2O [cytosol] => 4-aminobutyrate [extracellular] + ADP [cytosol] + H+ [cytosol] + Pi [cytosol]
   Genes: SLC32A1
   Evidence: PMID 12750892, 15383652 Closed in the default model.

1402. MAR08354
   4-aminobutyrate [extracellular] + H+ [extracellular] => 4-aminobutyrate [cytosol] + H+ [cytosol]
   Genes: SLC36A1 Closed in the default model.

1403. MAR09613
   4-aminobutyrate [extracellular] + chloride [extracellular] + 2 Na+ [extracellular] => 4-aminobutyrate [cytosol] + chloride [cytosol] + 2 Na+ [cytosol]
   Genes: SLC6A13 or SLC6A11 or SLC6A1 Closed in the default model.

1404. GABA Transport by Bgt
   4-aminobutyrate [extracellular] + chloride [extracellular] + Na+ [extracellular] => 4-aminobutyrate [cytosol] + chloride [cytosol] + Na+ [cytosol]
   Genes: SLC6A12 Closed in the default model.

1405. MAR09620
   chloride [extracellular] + choline [extracellular] + Na+ [extracellular] => chloride [cytosol] + choline [cytosol] + Na+ [cytosol]
   Genes: SLC5A7 Closed in the default model.

1406. MAR04954
   choline [cytosol] <=> choline [extracellular]
   Genes: SLC44A1 or SLC22A2 or SLC44A2 or SLC44A5 or SLC44A3 or SLC22A1 or SLC22A5 or SLC44A4
   Evidence: PMID 16636297, 18632827, 8707261

1407. MAR07734
   choline [extracellular] + Na+ [extracellular] => choline [cytosol] + Na+ [cytosol]
   Genes: SLC5A7 Closed in the default model.

1408. MAR08657
   choline [cytosol] => choline [mitochondria] Closed in the default model.

1409. MAR08361
   choline [cytosol] => choline [nucleus] Closed in the default model.

1410. MAR08524
   choline [cytosol] => choline [Golgi apparatus] Closed in the default model.

1411. MAR08526
   choline [cytosol] => choline [endoplasmic reticulum] Closed in the default model.

1412. Chloride Transport via Hydroxide Antiport (2:1), EC 2.7.3.2
   2 chloride [extracellular] + H2O [cytosol] => 2 chloride [cytosol] + H2O [extracellular]
   Genes: SLC26A6
   Evidence: PMID 12759755 Closed in the default model.

1413. Neurotransmitter:Sodium Symporter (Nss) Tcdb:2.A.22.3.3, EC 2.3.1.86
   chloride [extracellular] + Na+ [extracellular] + taurine [extracellular] => chloride [cytosol] + Na+ [cytosol] + taurine [cytosol]
   Genes: SLC6A6
   Evidence: PMID 12719981

1414. MAR04986
   taurine [cytosol] <=> taurine [peroxisome]
   Genes: SLC6A6

1415. MAR05452
   Na+ [cytosol] + taurine [cytosol] <=> Na+ [peroxisome] + taurine [peroxisome]
   Genes: SLC6A6

1416. Secretion of Taurine
   taurine [cytosol] => taurine [extracellular]
   Evidence: PMID 14992263

1417. MAR05451
   2 Na+ [extracellular] + taurine [extracellular] => 2 Na+ [cytosol] + taurine [cytosol]
   Genes: SLC6A6

1418. Transport of Taurine by Pat1
   H+ [extracellular] + taurine [extracellular] => H+ [cytosol] + taurine [cytosol]
   Genes: SLC36A1
   Evidence: PMID 19074966, 18195088, 18400692, 15345686, 17123464, 11416204 Closed in the default model.

1419. Transport of Guanidinoacetic Acid
   chloride [extracellular] + 2 Na+ [extracellular] + guanidinoacetate [extracellular] => chloride [cytosol] + guanidinoacetate [cytosol] + 2 Na+ [cytosol] Closed in the default model.

1420. Transport of Guanidinoacetic Acid
   guanidinoacetate [extracellular] <=> guanidinoacetate [cytosol]

1421. Transport of 3-Ureidopropionate
   chloride [extracellular] + 2 Na+ [extracellular] + 3-ureidopropionate [extracellular] => 3-ureidopropionate [cytosol] + chloride [cytosol] + 2 Na+ [cytosol] Closed in the default model.

1422. MAR04862
   Pi [mitochondria] + succinate [cytosol] => Pi [cytosol] + succinate [mitochondria]
   Genes: SLC25A10
   Evidence: PMID 14598172, 10585886, 4424886, 4441366, 5099217, 8329439 Closed in the default model.

1423. MAR04854
   fumarate [cytosol] + succinate [mitochondria] => fumarate [mitochondria] + succinate [cytosol]
   Genes: SLC25A10
   Evidence: PMID 14598172, 17173541, 18406340, 10585886, 4424886, 4441366, 5099217, 8329439 Closed in the default model.

1424. MAR04863
   succinate [cytosol] + sulfate [mitochondria] => succinate [mitochondria] + sulfate [cytosol]
   Genes: SLC25A10
   Evidence: PMID 14598172, 10585886, 4424886, 4441366, 5099217, 8329439 Closed in the default model.

1425. MAR04864
   succinate [cytosol] + sulfite [mitochondria] <=> succinate [mitochondria] + sulfite [cytosol]
   Genes: SLC25A10
   Evidence: PMID 14598172, 10585886, 4424886, 4441366, 5099217, 8329439

1426. MAR03951
   Na+ [cytosol] + sulfite [cytosol] => Na+ [extracellular] + sulfite [extracellular] Closed in the default model.

1427. Transport of Methylmalonate, Antiport with Sulphite
   methylmalonate [cytosol] + sulfite [extracellular] => sulfite [cytosol] + methylmalonate [extracellular]
   Evidence: PMID 18213522 Closed in the default model.

1428. MAR04184, EC 1.8.2.1
   2 ferricytochrome C [mitochondria] + H2O [cytosol] + sulfite [cytosol] => 2 ferrocytochrome C [mitochondria] + 2 H+ [cytosol] + sulfate [cytosol]
   Genes: SUOX
   Evidence: PMID 17459792 Closed in the default model.

1429. MAR06987
   succinate [cytosol] <=> succinate [peroxisome]

1430. Mitochondrial Carrier (Mc) Tcdb:2.A.29.7.2
   isocitrate [mitochondria] + succinate [cytosol] => isocitrate [cytosol] + succinate [mitochondria]
   Genes: SLC25A1
   Evidence: PMID 14598172, 16919238, 17173541, 18406340, 8132483 Closed in the default model.

1431. MAR04867
   malate [cytosol] + sulfate [mitochondria] => malate [mitochondria] + sulfate [cytosol]
   Genes: SLC25A10
   Evidence: PMID 14598172, 10585886, 4424886, 4441366, 5099217, 8329439 Closed in the default model.

1432. MAR04868
   malate [cytosol] + sulfite [mitochondria] => malate [mitochondria] + sulfite [cytosol]
   Genes: SLC25A10
   Evidence: PMID 14598172, 10585886, 4424886, 4441366, 5099217, 8329439 Closed in the default model.

1433. MAR06522
   malate [cytosol] + thiosulfate [mitochondria] => malate [mitochondria] + thiosulfate [cytosol]
   Genes: SLC25A10 Closed in the default model.

1434. Transport Reaction for Malate
   malate [peroxisome] <=> malate [cytosol]
   Evidence: PMID 17173541

1435. Transport of L-Malate
   malate [extracellular] <=> malate [cytosol]

1436. MAR04977
   acetoacetate [cytosol] + H+ [cytosol] => acetoacetate [mitochondria] + H+ [mitochondria]
   Genes: SLC16A1
   Evidence: PMID 12739169, 18305372

1437. Acetoacetate Intracellular Transport Unknown Mechanism, EC 2.3.1.16
   acetoacetate [cytosol] <=> acetoacetate [peroxisome]

1438. MAR06013
   2-hydroxybutyrate [cytosol] + retinoate [extracellular] => 2-hydroxybutyrate [extracellular] + retinoate [cytosol]
   Genes: SLC16A8 or SLC16A6 or SLC16A7 or SLC16A3 or SLC16A1 or SLC16A4 or SLC16A5
   Evidence: PMID 12739169 Closed in the default model.

1439. MAR06053
   (R)-3-hydroxybutanoate [cytosol] + retinoate [extracellular] => (R)-3-hydroxybutanoate [extracellular] + retinoate [cytosol]
   Genes: SLC16A8 or SLC16A6 or SLC16A7 or SLC16A3 or SLC16A1 or SLC16A4 or SLC16A5
   Evidence: PMID 12739169 Closed in the default model.

1440. MAR05016
   (R)-3-hydroxybutanoate [cytosol] + H+ [cytosol] => (R)-3-hydroxybutanoate [mitochondria] + H+ [mitochondria]
   Genes: SLC16A1
   Evidence: PMID 12739169, 18305372

1441. MAR05015
   (R)-3-hydroxybutanoate [mitochondria] + H+ [inner mitochondria] => (R)-3-hydroxybutanoate [cytosol] + H+ [mitochondria]

1442. Transport of L-2-Aminoadipate
   L-2-aminoadipate [extracellular] <=> L-2-aminoadipate [cytosol]

1443. MAR05442
   ATP [cytosol] + GSH [cytosol] + H2O [cytosol] => ADP [cytosol] + GSH [extracellular] + H+ [cytosol] + Pi [cytosol]
   Genes: ABCC5 Closed in the default model.

1444. MAR06231
   GSH [cytosol] + HCO3- [cytosol] + prostaglandin D2 [extracellular] => GSH [extracellular] + HCO3- [extracellular] + prostaglandin D2 [cytosol]
   Genes: SLCO2A1
   Evidence: PMID 11076394, 11076396, 14579113 Closed in the default model.

1445. MAR06236
   GSH [cytosol] + HCO3- [cytosol] + prostaglandin F2alpha [extracellular] => GSH [extracellular] + HCO3- [extracellular] + prostaglandin F2alpha [cytosol]
   Genes: SLCO2A1
   Evidence: PMID 11076394, 11076396, 14579113 Closed in the default model.

1446. MAR04940
   GSH [cytosol] + Pi [mitochondria] => GSH [mitochondria] + Pi [cytosol]
   Genes: SLC25A10
   Evidence: PMID 15845418, 16600197, 9639574 Closed in the default model.

1447. MAR09014
   GSH [cytosol] => GSH [peroxisome]

1448. MAR01035
   GSH [cytosol] <=> GSH [endoplasmic reticulum]

1449. Utilized Transport, EC 1.8.1.9
   GSH [cytosol] => GSH [extracellular]
   Evidence: PMID 15845416 Closed in the default model.

1450. MAR08660
   cholate [extracellular] + 2 Na+ [extracellular] => cholate [cytosol] + 2 Na+ [cytosol]
   Genes: SLC10A1 or SLC10A2 Closed in the default model.

1451. MAR01666, EC 6.2.1.7
   cholate [mitochondria] => cholate [cytosol]
   Genes: SLC27A5 or SLC27A2
   Evidence: PMID 12543708

1452. MAR01679
   5beta-cholestane-3alpha,7alpha-diol [cytosol] => 5beta-cholestane-3alpha,7alpha-diol [mitochondria]
   Evidence: PMID 12543708 Closed in the default model.

1453. MAR01694, EC 2.3.1.176, 2.3.1.16
   3alpha,7alpha-dihydroxy-5beta-cholestanate [cytosol] <=> 3alpha,7alpha-dihydroxy-5beta-cholestanate [mitochondria]
   Genes: ACAA1 or HADHB or MYO5B or ACAA2
   Evidence: PMID 12543708

1454. Lipid, Flip-Flop Intracellular Transport, EC 4.1.1.34
   3alpha,7alpha-dihydroxy-5beta-cholestanate [mitochondria] <=> 3alpha,7alpha-dihydroxy-5beta-cholestanate [peroxisome]
   Evidence: PMID 12840657

1455. MAR01695
   3alpha,7alpha-dihydroxy-5beta-cholestanate [cytosol] <=> 3alpha,7alpha-dihydroxy-5beta-cholestanate [endoplasmic reticulum]
   Evidence: PMID 12543708

1456. MAR01696
   3alpha,7alpha-dihydroxy-5beta-cholestanate [cytosol] + ATP [cytosol] + H2O [cytosol] => 3alpha,7alpha-dihydroxy-5beta-cholestanate [peroxisome] + ADP [cytosol] + H+ [cytosol] + Pi [cytosol]
   Genes: ABCD3
   Evidence: PMID 17173541 Closed in the default model.

1457. MAR01701
   25(R)DHCA-CoA [cytosol] <=> 25(R)DHCA-CoA [peroxisome]
   Evidence: PMID 12543708

1458. MAR01702
   25(R)DHCA-CoA [endoplasmic reticulum] + 2 ATP [endoplasmic reticulum] + 2 H2O [endoplasmic reticulum] => 25(R)DHCA-CoA [peroxisome] + 2 ADP [endoplasmic reticulum] + 2 H+ [endoplasmic reticulum] + 2 Pi [endoplasmic reticulum]
   Evidence: PMID 12543708, 17034878 Closed in the default model.

1459. MAR01717
   chenodeoxycholoyl-CoA [cytosol] <=> chenodeoxycholoyl-CoA [peroxisome]
   Evidence: PMID 10884298, 6469982

1460. MAR01725
   chenodeoxycholoyl-CoA [cytosol] <=> chenodeoxycholoyl-CoA [endoplasmic reticulum]
   Evidence: PMID 10884298, 6469982

1461. MAR01744
   5beta-cholestan-3alpha,7alpha,12alpha,24(S)-tetrol [cytosol] => 5beta-cholestan-3alpha,7alpha,12alpha,24(S)-tetrol [mitochondria]
   Evidence: PMID 12543708

1462. MAR01745
   5beta-cholestan-3alpha,7alpha,24(S)-triol [cytosol] => 5beta-cholestan-3alpha,7alpha,24(S)-triol [mitochondria]
   Evidence: PMID 12543708

1463. MAR01752
   tetraHCA [mitochondria] => tetraHCA [cytosol]
   Evidence: PMID 12543708

1464. MAR01753
   3,7,24THCA [mitochondria] => 3,7,24THCA [cytosol]
   Evidence: PMID 12543708

1465. MAR01758
   25(R)TetraHCA-CoA [cytosol] => 25(R)TetraHCA-CoA [peroxisome]
   Evidence: PMID 12543708

1466. MAR01759
   3,7,24THCA-CoA [cytosol] => 3,7,24THCA-CoA [peroxisome]
   Evidence: PMID 12543708

1467. MAR01764
   27-hydroxycholesterol [cytosol] <=> 27-hydroxycholesterol [mitochondria]

1468. MAR01772
   5beta-cholestane-3alpha,7alpha,12alpha,26-tetrol [cytosol] => 5beta-cholestane-3alpha,7alpha,12alpha,26-tetrol [mitochondria]
   Evidence: PMID 12543708 Closed in the default model.

1469. MAR01774
   5beta-cholestane-3alpha,7alpha,26-triol [cytosol] => 5beta-cholestane-3alpha,7alpha,26-triol [mitochondria]
   Evidence: PMID 12543708 Closed in the default model.

1470. MAR01854
   chenodiol [cytosol] <=> chenodiol [endoplasmic reticulum]
   Evidence: PMID 15975683

1471. MAR01857
   2 ATP [peroxisome] + 2 H2O [peroxisome] + taurocholate [peroxisome] => 2 ADP [peroxisome] + 2 H+ [peroxisome] + 2 Pi [peroxisome] + taurocholate [extracellular]
   Evidence: PMID 12663868, 14716480, 15209530, 15297262, 1599411, 17416343, 9068608 Closed in the default model.

1472. MAR01855
   Na+ [extracellular] + taurocholate [extracellular] => Na+ [cytosol] + taurocholate [cytosol]
   Genes: SLC10A1
   Evidence: PMID 6469982 Closed in the default model.

1473. Bile Acid Transport by ABCa8
   ATP [cytosol] + H2O [cytosol] + taurocholate [extracellular] => ADP [cytosol] + H+ [cytosol] + Pi [cytosol] + taurocholate [cytosol]
   Genes: ABCA8 Closed in the default model.

1474. MAR01861
   2 ATP [peroxisome] + 2 H2O [peroxisome] + taurochenodeoxycholate [peroxisome] => 2 ADP [peroxisome] + 2 H+ [peroxisome] + 2 Pi [peroxisome] + taurochenodeoxycholate [extracellular]
   Evidence: PMID 15297262, 17416343 Closed in the default model.

1475. Bile Acid Intracellular Transport, EC 4.2.1.17
   taurochenodeoxycholate [extracellular] <=> taurochenodeoxycholate [cytosol]

1476. MAR04271, EC 1.6.1.1, 1.6.1.2
   NADH [mitochondria] + NADP+ [mitochondria] + H+ [inner mitochondria] => H+ [mitochondria] + NAD+ [mitochondria] + NADPH [mitochondria]
   Genes: NNT
   Evidence: PMID 10216162, 12223207

1477. MAR00004
   1-acylglycerol-chylomicron pool [extracellular] => 1-acylglycerol-chylomicron pool [cytosol] Closed in the default model.

1478. MAR00015
   NEFA blood pool in => 0.0048 (10Z)-heptadecenoic acid + 0.0016 (11Z,14Z)-eicosadienoic acid + 0.0016 (11Z,14Z,17Z)-eicosatrienoic acid + 0.0001 (13Z)-eicosenoic acid + 0.0001 (13Z)-octadecenoic acid + 0.0001 (13Z,16Z)-docosadienoic acid + 0.0001 (4Z,7Z,10Z,13Z,16Z)-DPA + 0.0001 (6Z,9Z)-octadecadienoic acid + 0.0001 (6Z,9Z,12Z,15Z,18Z)-TPA + 0.0001 (6Z,9Z,12Z,15Z,18Z,21Z)-THA + 0.0001 (7Z)-octadecenoic acid + 0.0001 (7Z)-tetradecenoic acid + 0.0001 (9E)-tetradecenoic acid + 0.0001 (9Z,12Z,15Z,18Z)-TTA + 0.0001 (9Z,12Z,15Z,18Z,21Z)-TPA + 0.0001 10,13,16,19-docosatetraenoic acid + 0.0001 10,13,16-docosatriynoic acid + 0.0001 12,15,18,21-tetracosatetraenoic acid + 0.0001 13,16,19-docosatrienoic acid + 0.0001 7-palmitoleic acid + 0.0001 8,11-eicosadienoic acid + 0.0001 9-eicosenoic acid + 0.0001 9-heptadecylenic acid + 0.0017 adrenic acid + 0.0137 arachidonate + 0.0007 behenic acid + 0.0005 cerotic acid + 0.0001 cis-cetoleic acid + 0.0002 cis-erucic acid + 0.0001 cis-gondoic acid + 0.0001 cis-vaccenic acid + 0.0046 DHA + 0.0025 dihomo-gamma-linolenate + 0.0019 DPA + 0.0011 eicosanoate + 0.0001 elaidate + 0.002 EPA + 0.0048 gamma-linolenate + 0.0001 henicosanoic acid + 0.0034 lauric acid + 0.0012 lignocerate + 0.071 linoleate + 0.0005 linolenate + 0.0056 margaric acid + 0.0005 mead acid + 0.0283 myristic acid + 0.0003 nervonic acid + 0.0001 nonadecylic acid + 0.3746 oleate + 0.0001 omega-3-arachidonic acid + 0.2949 palmitate + 0.0686 palmitolate + 0.003 pentadecylic acid + 0.0001 physeteric acid + 0.1031 stearate + 0.0001 stearidonic acid + 0.0002 tricosanoic acid + 0.0001 tridecylic acid + 0.0001 ximenic acid  (extracellular) Closed in the default model.

1479. MAR00240
   (10Z)-heptadecenoic acid [extracellular] => (10Z)-heptadecenoic acid [cytosol]
   Genes: SLC27A6 or FABP3 or SLC27A1 or CD36 or SLC27A3 or FABP2 or FABP1 or FABP7 or FABP5 or SLC27A4 or FABP6 or FABP4 or FABP12 or FABP9 Closed in the default model.

1480. MAR00243
   (10Z)-heptadecenoic acid [cytosol] + ATP [cytosol] + H2O [cytosol] => (10Z)-heptadecenoic acid [extracellular] + ADP [cytosol] + H+ [cytosol] + Pi [cytosol]
   Genes: ABCA1

1481. MAR00428
   (11Z,14Z)-eicosadienoic acid [extracellular] => (11Z,14Z)-eicosadienoic acid [cytosol]
   Genes: SLC27A6 or FABP3 or SLC27A1 or CD36 or SLC27A3 or FABP2 or FABP1 or FABP7 or FABP5 or SLC27A4 or FABP6 or FABP4 or FABP12 or FABP9 Closed in the default model.

1482. MAR00431
   (11Z,14Z)-eicosadienoic acid [cytosol] + ATP [cytosol] + H2O [cytosol] => (11Z,14Z)-eicosadienoic acid [extracellular] + ADP [cytosol] + H+ [cytosol] + Pi [cytosol]
   Genes: ABCA1

1483. MAR00380
   (11Z,14Z,17Z)-eicosatrienoic acid [extracellular] => (11Z,14Z,17Z)-eicosatrienoic acid [cytosol]
   Genes: SLC27A6 or FABP3 or SLC27A1 or CD36 or SLC27A3 or FABP2 or FABP1 or FABP7 or FABP5 or SLC27A4 or FABP6 or FABP4 or FABP12 or FABP9 Closed in the default model.

1484. MAR00383
   (11Z,14Z,17Z)-eicosatrienoic acid [cytosol] + ATP [cytosol] + H2O [cytosol] => (11Z,14Z,17Z)-eicosatrienoic acid [extracellular] + ADP [cytosol] + H+ [cytosol] + Pi [cytosol]
   Genes: ABCA1

1485. MAR00288
   (13Z)-eicosenoic acid [extracellular] => (13Z)-eicosenoic acid [cytosol]
   Genes: SLC27A6 or FABP3 or SLC27A1 or CD36 or SLC27A3 or FABP2 or FABP1 or FABP7 or FABP5 or SLC27A4 or FABP6 or FABP4 or FABP12 or FABP9

1486. MAR00291
   (13Z)-eicosenoic acid [cytosol] + ATP [cytosol] + H2O [cytosol] => (13Z)-eicosenoic acid [extracellular] + ADP [cytosol] + H+ [cytosol] + Pi [cytosol]
   Genes: ABCA1 Closed in the default model.

1487. MAR00254
   (13Z)-octadecenoic acid [extracellular] => (13Z)-octadecenoic acid [cytosol]
   Genes: SLC27A6 or FABP3 or SLC27A1 or CD36 or SLC27A3 or FABP2 or FABP1 or FABP7 or FABP5 or SLC27A4 or FABP6 or FABP4 or FABP12 or FABP9 Closed in the default model.

1488. MAR00257
   (13Z)-octadecenoic acid [cytosol] + ATP [cytosol] + H2O [cytosol] => (13Z)-octadecenoic acid [extracellular] + ADP [cytosol] + H+ [cytosol] + Pi [cytosol]
   Genes: ABCA1 Closed in the default model.

1489. MAR00432
   (13Z,16Z)-docosadienoic acid [extracellular] => (13Z,16Z)-docosadienoic acid [cytosol]
   Genes: SLC27A6 or FABP3 or SLC27A1 or CD36 or SLC27A3 or FABP2 or FABP1 or FABP7 or FABP5 or SLC27A4 or FABP6 or FABP4 or FABP12 or FABP9 Closed in the default model.

1490. MAR00435
   (13Z,16Z)-docosadienoic acid [cytosol] + ATP [cytosol] + H2O [cytosol] => (13Z,16Z)-docosadienoic acid [extracellular] + ADP [cytosol] + H+ [cytosol] + Pi [cytosol]
   Genes: ABCA1

1491. MAR00424
   (4Z,7Z,10Z,13Z,16Z)-DPA [extracellular] => (4Z,7Z,10Z,13Z,16Z)-DPA [cytosol]
   Genes: SLC27A6 or FABP3 or SLC27A1 or CD36 or SLC27A3 or FABP2 or FABP1 or FABP7 or FABP5 or SLC27A4 or FABP6 or FABP4 or FABP12 or FABP9 Closed in the default model.

1492. MAR00427
   (4Z,7Z,10Z,13Z,16Z)-DPA [cytosol] + ATP [cytosol] + H2O [cytosol] => (4Z,7Z,10Z,13Z,16Z)-DPA [extracellular] + ADP [cytosol] + H+ [cytosol] + Pi [cytosol]
   Genes: ABCA1 Closed in the default model.

1493. MAR00274
   (6Z,9Z)-octadecadienoic acid [extracellular] => (6Z,9Z)-octadecadienoic acid [cytosol]
   Genes: SLC27A6 or FABP3 or SLC27A1 or CD36 or SLC27A3 or FABP2 or FABP1 or FABP7 or FABP5 or SLC27A4 or FABP6 or FABP4 or FABP12 or FABP9 Closed in the default model.

1494. MAR00277
   (6Z,9Z)-octadecadienoic acid [cytosol] + ATP [cytosol] + H2O [cytosol] => (6Z,9Z)-octadecadienoic acid [extracellular] + ADP [cytosol] + H+ [cytosol] + Pi [cytosol]
   Genes: ABCA1 Closed in the default model.

1495. MAR00420
   (6Z,9Z,12Z,15Z,18Z)-TPA [extracellular] => (6Z,9Z,12Z,15Z,18Z)-TPA [cytosol]
   Genes: SLC27A6 or FABP3 or SLC27A1 or CD36 or SLC27A3 or FABP2 or FABP1 or FABP7 or FABP5 or SLC27A4 or FABP6 or FABP4 or FABP12 or FABP9

1496. MAR00423
   (6Z,9Z,12Z,15Z,18Z)-TPA [cytosol] + ATP [cytosol] + H2O [cytosol] => (6Z,9Z,12Z,15Z,18Z)-TPA [extracellular] + ADP [cytosol] + H+ [cytosol] + Pi [cytosol]
   Genes: ABCA1 Closed in the default model.

1497. MAR00372
   (6Z,9Z,12Z,15Z,18Z,21Z)-THA [extracellular] => (6Z,9Z,12Z,15Z,18Z,21Z)-THA [cytosol]
   Genes: SLC27A6 or FABP3 or SLC27A1 or CD36 or SLC27A3 or FABP2 or FABP1 or FABP7 or FABP5 or SLC27A4 or FABP6 or FABP4 or FABP12 or FABP9

1498. MAR00375
   (6Z,9Z,12Z,15Z,18Z,21Z)-THA [cytosol] + ATP [cytosol] + H2O [cytosol] => (6Z,9Z,12Z,15Z,18Z,21Z)-THA [extracellular] + ADP [cytosol] + H+ [cytosol] + Pi [cytosol]
   Genes: ABCA1 Closed in the default model.

1499. MAR00270
   (7Z)-octadecenoic acid [extracellular] => (7Z)-octadecenoic acid [cytosol]
   Genes: SLC27A6 or FABP3 or SLC27A1 or CD36 or SLC27A3 or FABP2 or FABP1 or FABP7 or FABP5 or SLC27A4 or FABP6 or FABP4 or FABP12 or FABP9 Closed in the default model.

1500. MAR00273
   (7Z)-octadecenoic acid [cytosol] + ATP [cytosol] + H2O [cytosol] => (7Z)-octadecenoic acid [extracellular] + ADP [cytosol] + H+ [cytosol] + Pi [cytosol]
   Genes: ABCA1 Closed in the default model.

1501. MAR00203
   (7Z)-tetradecenoic acid [extracellular] => (7Z)-tetradecenoic acid [cytosol]
   Genes: SLC27A6 or FABP3 or SLC27A1 or CD36 or SLC27A3 or FABP2 or FABP1 or FABP7 or FABP5 or SLC27A4 or FABP6 or FABP4 or FABP12 or FABP9 Closed in the default model.

1502. MAR00207
   (7Z)-tetradecenoic acid [cytosol] + ATP [cytosol] + H2O [cytosol] => (7Z)-tetradecenoic acid [extracellular] + ADP [cytosol] + H+ [cytosol] + Pi [cytosol]
   Genes: ABCA1

1503. MAR00199
   (9E)-tetradecenoic acid [extracellular] => (9E)-tetradecenoic acid [cytosol]
   Genes: SLC27A6 or FABP3 or SLC27A1 or CD36 or SLC27A3 or FABP2 or FABP1 or FABP7 or FABP5 or SLC27A4 or FABP6 or FABP4 or FABP12 or FABP9 Closed in the default model.

1504. MAR00202
   (9E)-tetradecenoic acid [cytosol] + ATP [cytosol] + H2O [cytosol] => (9E)-tetradecenoic acid [extracellular] + ADP [cytosol] + H+ [cytosol] + Pi [cytosol]
   Genes: ABCA1

1505. MAR00416
   (9Z,12Z,15Z,18Z)-TTA [extracellular] => (9Z,12Z,15Z,18Z)-TTA [cytosol]
   Genes: SLC27A6 or FABP3 or SLC27A1 or CD36 or SLC27A3 or FABP2 or FABP1 or FABP7 or FABP5 or SLC27A4 or FABP6 or FABP4 or FABP12 or FABP9 Closed in the default model.

1506. MAR00419
   (9Z,12Z,15Z,18Z)-TTA [cytosol] + ATP [cytosol] + H2O [cytosol] => (9Z,12Z,15Z,18Z)-TTA [extracellular] + ADP [cytosol] + H+ [cytosol] + Pi [cytosol]
   Genes: ABCA1 Closed in the default model.

1507. MAR00368
   (9Z,12Z,15Z,18Z,21Z)-TPA [extracellular] => (9Z,12Z,15Z,18Z,21Z)-TPA [cytosol]
   Genes: SLC27A6 or FABP3 or SLC27A1 or CD36 or SLC27A3 or FABP2 or FABP1 or FABP7 or FABP5 or SLC27A4 or FABP6 or FABP4 or FABP12 or FABP9 Closed in the default model.

1508. MAR00371
   (9Z,12Z,15Z,18Z,21Z)-TPA [cytosol] + ATP [cytosol] + H2O [cytosol] => (9Z,12Z,15Z,18Z,21Z)-TPA [extracellular] + ADP [cytosol] + H+ [cytosol] + Pi [cytosol]
   Genes: ABCA1 Closed in the default model.

1509. MAR00388
   10,13,16,19-docosatetraenoic acid [extracellular] => 10,13,16,19-docosatetraenoic acid [cytosol]
   Genes: SLC27A6 or FABP3 or SLC27A1 or CD36 or SLC27A3 or FABP2 or FABP1 or FABP7 or FABP5 or SLC27A4 or FABP6 or FABP4 or FABP12 or FABP9 Closed in the default model.

1510. MAR00391
   10,13,16,19-docosatetraenoic acid [cytosol] + ATP [cytosol] + H2O [cytosol] => 10,13,16,19-docosatetraenoic acid [extracellular] + ADP [cytosol] + H+ [cytosol] + Pi [cytosol]
   Genes: ABCA1 Closed in the default model.

1511. MAR00436
   10,13,16-docosatriynoic acid [extracellular] => 10,13,16-docosatriynoic acid [cytosol]
   Genes: SLC27A6 or FABP3 or SLC27A1 or CD36 or SLC27A3 or FABP2 or FABP1 or FABP7 or FABP5 or SLC27A4 or FABP6 or FABP4 or FABP12 or FABP9 Closed in the default model.

1512. MAR00439
   10,13,16-docosatriynoic acid [cytosol] + ATP [cytosol] + H2O [cytosol] => 10,13,16-docosatriynoic acid [extracellular] + ADP [cytosol] + H+ [cytosol] + Pi [cytosol]
   Genes: ABCA1

1513. MAR00392
   12,15,18,21-tetracosatetraenoic acid [extracellular] => 12,15,18,21-tetracosatetraenoic acid [cytosol]
   Genes: SLC27A6 or FABP3 or SLC27A1 or CD36 or SLC27A3 or FABP2 or FABP1 or FABP7 or FABP5 or SLC27A4 or FABP6 or FABP4 or FABP12 or FABP9 Closed in the default model.

1514. MAR00395
   12,15,18,21-tetracosatetraenoic acid [cytosol] + ATP [cytosol] + H2O [cytosol] => 12,15,18,21-tetracosatetraenoic acid [extracellular] + ADP [cytosol] + H+ [cytosol] + Pi [cytosol]
   Genes: ABCA1

1515. MAR00384
   13,16,19-docosatrienoic acid [extracellular] => 13,16,19-docosatrienoic acid [cytosol]
   Genes: SLC27A6 or FABP3 or SLC27A1 or CD36 or SLC27A3 or FABP2 or FABP1 or FABP7 or FABP5 or SLC27A4 or FABP6 or FABP4 or FABP12 or FABP9 Closed in the default model.

1516. MAR00387
   13,16,19-docosatrienoic acid [cytosol] + ATP [cytosol] + H2O [cytosol] => 13,16,19-docosatrienoic acid [extracellular] + ADP [cytosol] + H+ [cytosol] + Pi [cytosol]
   Genes: ABCA1

1517. MAR00232
   7-palmitoleic acid [extracellular] => 7-palmitoleic acid [cytosol]
   Genes: SLC27A6 or FABP3 or SLC27A1 or CD36 or SLC27A3 or FABP2 or FABP1 or FABP7 or FABP5 or SLC27A4 or FABP6 or FABP4 or FABP12 or FABP9 Closed in the default model.

1518. MAR00235
   7-palmitoleic acid [cytosol] + ATP [cytosol] + H2O [cytosol] => 7-palmitoleic acid [extracellular] + ADP [cytosol] + H+ [cytosol] + Pi [cytosol]
   Genes: ABCA1 Closed in the default model.

1519. MAR00300
   8,11-eicosadienoic acid [extracellular] => 8,11-eicosadienoic acid [cytosol]
   Genes: SLC27A6 or FABP3 or SLC27A1 or CD36 or SLC27A3 or FABP2 or FABP1 or FABP7 or FABP5 or SLC27A4 or FABP6 or FABP4 or FABP12 or FABP9 Closed in the default model.

1520. MAR00303
   8,11-eicosadienoic acid [cytosol] + ATP [cytosol] + H2O [cytosol] => 8,11-eicosadienoic acid [extracellular] + ADP [cytosol] + H+ [cytosol] + Pi [cytosol]
   Genes: ABCA1

Subsystem: Transport reactions